One subsystem of AGORA2 Enterococcus faecium E1590, a genome-scale metabolic model of Enterococcus faecium E1590, version 2.01: 7 reactions and 7 genes.

1. 4-hydroxy-tetrahydrodipicolinate synthase
   L-Aspartate 4-semialdehyde + Pyruvate <=> 4-hydroxy-tetrahydrodipicolinate + H2O + H+  (cytosol)
   Genes: 1138901.3.341.peg or 1138901.3.973.peg

2. 4-hydroxy-tetrahydrodipicolinate reductase
   4-hydroxy-tetrahydrodipicolinate + H+ + NADH <=> H2O + NAD+ + 2,3,4,5-Tetrahydrodipicolinate  (cytosol)
   Genes: 1138901.3.972.peg

3. L,L-diaminopimelate aminotransferase (irreversible)
   L-glutamate + H2O + H+ + 2,3,4,5-Tetrahydrodipicolinate => LL-2,6-Diaminoheptanedioate + 2-Oxoglutarate  (cytosol)
   Genes: 1138901.3.971.peg

4. diaminopimelate epimerase, EC 5.1.1.7
   LL-2,6-Diaminoheptanedioate <=> meso-2,6-Diaminoheptanedioate  (cytosol)
   Genes: OIE_RS11370

5. Acetyl-L,L-diaminopimelate aminotransferase, EC 2.6.1.-
   2-Oxoglutarate + N6-Acetyl-LL-2,6-diaminoheptanedioate <=> N Acetyl L 2 amino 6 oxopimelate + L-glutamate  (cytosol)
   Genes: 1138901.3.968.peg

6. N-acetyl-L,L-diaminopimelate deacetylase irreversible
   H2O + N6-Acetyl-LL-2,6-diaminoheptanedioate => LL-2,6-Diaminoheptanedioate + Acetate  (cytosol)
   Genes: 1138901.3.974_17.peg

7. lysine decarboxylase, EC 4.1.1.18
   H+ + L-lysine => 1,5-Diaminopentane + CO2  (cytosol)

Subsystem: Lysine metabolism